Serinicoccus-marinus (paromita98/RECONSTRUCTION-OF-GENOME-SCALE-METABOLIC-MODEL): adenosylcobalamin salvage from cobalamin
Organism: Serinicoccus marinus
4 reactions.

reaction | equation | compartment | EC | gene rule | PMID
ATP:cob(I)yrinic acid-a,c-diamide Cobeta-adenosyltransferase | ATP + Cob(I)yrinate diamide <-> Triphosphate + Adenosyl cobyrinate diamide | cytosol | 2.5.1.17 | - | -
ATP:cobinamide Cobeta-adenosyltransferase | ATP + Cobinamide <-> Triphosphate + Adenosyl cobinamide | cytosol | 2.5.1.17 | - | -
ATP:cob(I)alamin Co-beta-adenosyltransferase | ATP + Cbl <-> Triphosphate + Calomide | cytosol | 2.5.1.17 | - | -
cob(I)alamin adenosyltransferase | H2O + ATP + Cbl -> PPi + Phosphate + H+ + Calomide | cytosol | 2.5.1.17 | - | -